One subsystem of Path2Models BMID000000140724, a genome-scale metabolic model of Bacillus amyloliquefaciens subsp. plantarum CAU B946: 1 reaction and 1 gene.
The model assigns no subsystems; reactions are grouped by the KEGG pathway of their KEGG reaction, so a group may be only a fragment of its pathway. Arrows are two-way because the pipeline did not curate directions.

1. delta2-isopentenyl-diphosphate:tRNA isopentenyltransferase, EC 2.5.1.75, 2.5.1.8
   Dimethylallyl diphosphate + polynucleotide ⇌ diphosphate(3-) + tRNA containing 6-isopentenyladenosine  (intracellular)
   Genes: BACAU_1687
   KEGG R01122

Subsystem: Zeatin biosynthesis